Purine catabolism in Sarcina nov ERR1022371
Subsystem of AGORA2 Sarcina nov ERR1022371, a genome-scale metabolic model of Sarcina nov ERR1022371, version 2.01. It holds 10 reactions and 16 genes.

1. 5aizc decarboxylase, EC 4.1.1.21
   5-amino-1-(5-phospho-D-ribosyl)imidazole-4-carboxylate + H+ => 5-amino-1-(5-phospho-D-ribosyl)imidazole + CO2  (cytosol)
   Genes: (ERR1022371.contigs.RAST.CDS.203 and unknown gene) or ERR1022371.contigs.RAST.CDS.203

2. 5-Nucleotidase (IMP), EC 3.1.3.5, 3.1.3.99
   H2O + IMP => Inosine + phosphate  (cytosol)
   Genes: ERR1022371.contigs.RAST.CDS.2456

3. Purine-Nucleoside Phosphorylase (Inosine), EC 2.4.2.1, 2.4.2.15
   Inosine + phosphate <=> Hypoxanthine + alpha-D-Ribose 1-phosphate  (cytosol)
   Genes: ERR1022371.contigs.RAST.CDS.2846 or ERR1022371.contigs.RAST.CDS.1899

4. Purine-Nucleoside Phosphorylase (Deoxyinosine), EC 2.4.2.1, 2.4.2.4
   Deoxyinosine + phosphate <=> 2-Deoxy-D-ribose 1-phosphate + Hypoxanthine  (cytosol)
   Genes: ERR1022371.contigs.RAST.CDS.1899 or ERR1022371.contigs.RAST.CDS.2846

5. Purine-Nucleoside Phosphorylase (Deoxyadenosine), EC 2.4.2.1
   2-deoxyadenosine + phosphate <=> 2-Deoxy-D-ribose 1-phosphate + Adenine  (cytosol)
   Genes: ERR1022371.contigs.RAST.CDS.2846 or ERR1022371.contigs.RAST.CDS.1899

6. Purine-Nucleoside Phosphorylase (Deoxyguanosine), EC 2.4.2.1, 2.4.2.4
   Deoxyguanosine + phosphate <=> 2-Deoxy-D-ribose 1-phosphate + Guanine  (cytosol)
   Genes: ERR1022371.contigs.RAST.CDS.2846 or ERR1022371.contigs.RAST.CDS.1899

7. Guanine Deaminase, EC 3.5.4.3
   Guanine + H2O + H+ => Ammonium + Xanthine  (cytosol)
   Genes: ERR1022371.contigs.RAST.CDS.440

8. Xanthine phosphoribosyltransferase, reversible, EC 2.4.2.22, 2.4.2.8
   Diphosphate + Xanthosine 5-phosphate <=> 5-Phospho-alpha-D-ribose 1-diphosphate + Xanthine  (cytosol)
   Genes: (ERR1022371.contigs.RAST.CDS.505 or ERR1022371.contigs.RAST.CDS.2869) or ERR1022371.contigs.RAST.CDS.1410

9. Xanthine:NAD+ Oxidoreductase, EC 1.17.1.4
   H2O + NAD+ + Xanthine => H+ + NADH + Urate  (cytosol)
   Genes: (ERR1022371.contigs.RAST.CDS.442 or ERR1022371.contigs.RAST.CDS.263 or ERR1022371.contigs.RAST.CDS.439) and (ERR1022371.contigs.RAST.CDS.441 or ERR1022371.contigs.RAST.CDS.438) and (ERR1022371.contigs.RAST.CDS.437 or ERR1022371.contigs.RAST.CDS.444 or ERR1022371.contigs.RAST.CDS.263 or ERR1022371.contigs.RAST.CDS.443)

10. Purine-Nucleoside Phosphorylase (Guanosine), EC 2.4.2.1, 2.4.2.15
   Guanosine + phosphate <=> Guanine + alpha-D-Ribose 1-phosphate  (cytosol)
   Genes: ERR1022371.contigs.RAST.CDS.1899 or ERR1022371.contigs.RAST.CDS.2846